One subsystem of agita_genomic (mishakula-group/Dechloromonas_agitata_GSM), a genome-scale metabolic model of an organism or community that the file does not name: 5 reactions and 4 genes.

- H2O-c0 + L-Glutamine-c0 + PRPP-c0 -> PPi-c0 + H+-c0 + L-Glutamate-c0 + 5-Phosphoribosylamine-c0 in the cytosol. 5-phosphoribosylamine:diphosphate phospho-alpha-D-ribosyltransferase (glutamate-amidating) (EC 2.4.2.14), encoded by NZ_KI912532_1_91621_90170.
- 10-Formyltetrahydrofolate-c0 + GAR-c0 <-> H+-c0 + Tetrahydrofolate + N-Formyl-GAR-c0 in the cytosol. 10-Formyltetrahydrofolate:5'-phosphoribosylglycinamide formyltransferase (EC 2.1.2.2), encoded by NZ_KI912532_1_3514565_3513996.
- H2O-c0 + ATP-c0 + L-Glutamine-c0 + N-Formyl-GAR-c0 -> Phosphate-c0 + H+-c0 + ADP-c0 + L-Glutamate-c0 + 5'-Phosphoribosylformylglycinamidine in the cytosol. 5'-Phosphoribosylformylglycinamide:L-glutamine amido-ligase (ADP-forming) (EC 6.3.5.3), no gene assigned.
- ATP-c0 + 5'-Phosphoribosylformylglycinamidine -> Phosphate-c0 + H+-c0 + ADP-c0 + AIR in the cytosol. 2-(Formamido)-N1-(5-phosphoribosyl)acetamidine cyclo-ligase (ADP-forming) (EC 6.3.3.1), encoded by NZ_KI912532_1_3523488_3522448.
- ATP-c0 + Glycine-c0 + 5-Phosphoribosylamine-c0 -> Phosphate-c0 + H+-c0 + ADP-c0 + GAR-c0 in the cytosol. 5-Phospho-D-ribosylamine:glycine ligase (ADP-forming) (EC 6.3.4.13, 6.3.1.3), encoded by NZ_KI912532_1_1440864_1439590.

Subsystem: 5-aminoimidazole ribonucleotide biosynthesis I